Lactobacillus paracasei strain DSM 20207 (Tjmoutinho/Lactobacillus): Exchange and demand reactions
Organism: Lacticaseibacillus paracasei
106 reactions.

Boundary reactions, extracellular, both ways: H+; L-methionine R-oxide; Pb; Glycine; L-alanylglycine; ala-L-Thr-L; ala-L-glu-L; Salicin; Cd2+; GLUM; D-Fructose; Glycerol-3-phosphate; H2O; Cu2+; D-Mannitol; Cys-Gly; GLCN; NH3; hexanesulfonate; Fe2+; Maltose; Glycerol; Gly-Met; Phosphate; L-Methionine; Choline sulfate; Zn2+; Choline; ala-L-asp-L; Sucrose; Melibiose; ethanesulfonate; Dulcose; Taurine; 2-keto-3-deoxygluconate; Gly-Phe; D-Serine; L-Serine; D-Methionine; N-Acetyl-D-glucosamine; Butyro-betaine; Gly-Cys; Ursin; LACT; XAN; Gly-Gln; Riboflavin; Amylotriose; Sorbitol; D-Alanine; Mg; D-Mannose; Thyminose; Isethionate; butanesulfonate; L-Lysine; BET; Gly-Tyr; fe3; Na+; Mn2+; Co2+; ARSENOBETAINE; L-Methionine S-oxide; Hg2+; Ala-Leu; L-Cysteate; gly-asp-L; D-Glucose; MOPS; TRHL; D-Ribose; crotonobetaine; Sulfoacetate; gly-pro-L; Maltohexaose; Gly-Leu; O2; gly-glu-L; methanesulfonate; Ala-Gln; Uracil; L-Glutamine; met-L-ala-L; gly-asn-L; K+; Ala-His; Thiamin; CELB; L-Inositol; CO2; ocdca; Heme; L-Arginine; Spermidine; Menaquinone 7; PAN; L-Tryptophan; Sulfate; Folate; L-Isoleucine; Ca2+; Cl-; Nicotinamide ribonucleotide; L-Valine.

Boundary reactions, cytosol, both ways: Biomass.